# Novobiocin biosynthesis - Granulibacter bethesdensis CGDNIH1
KEGG pathway gbe00401
Organism: Granulibacter bethesdensis CGDNIH1 (Prokaryotes > Bacteria > Alphaproteobacteria > Granulibacter)
The steps and any description are KEGG's general ones. This genome's genes are matched to them by orthology.
Class: Metabolism > Biosynthesis of other secondary metabolites

[Reactions]
  L-Tyrosine <=> 3-(4-Hydroxyphenyl)pyruvate. L-Tyrosine + 2-Oxoglutarate <=> 3-(4-Hydroxyphenyl)pyruvate + L-Glutamate (R00734, EC 2.6.1.1, 2.6.1.9). Catalysed by aspartate aminotransferase: GbCGDNIH1_0715, GbCGDNIH1_0716; histidinol-phosphate aminotransferase: GbCGDNIH1_0140.
  Prephenate => 3-(4-Hydroxyphenyl)pyruvate. Prephenate + NAD+ <=> 3-(4-Hydroxyphenyl)pyruvate + CO2 + NADH + H+ (R01728, EC 1.3.1.12). Catalysed by cyclohexadieny/prephenate dehydrogenase: GbCGDNIH1_0139.
